# Metabolic pathways - Liquorilactobacillus mali (part 1 of 5)
KEGG pathway lmal01100
Organism: Liquorilactobacillus mali (Prokaryotes > Bacteria > Bacilli > Liquorilactobacillus)
The steps and any description are KEGG's general ones. This genome's genes are matched to them by orthology.
Only part of this genome's gene assignments is listed here.
Class: Pathway map

Fatty acid biosynthesis, elongation (module M00083, complete in this genome)
Step 1: Acetyl-[acyl-carrier protein] + Malonyl-[acyl-carrier protein] <=> Acetoacetyl-[acp]. Acetyl-[acyl-carrier protein] + Malonyl-[acyl-carrier protein] <=> Acetoacetyl-[acp] + CO2 + Acyl-carrier protein (R04355, EC 2.3.1.179). Catalysed by 3-oxoacyl-[acyl-carrier-protein] synthase II: fabF (LM596_03870).
Step 2: Acetoacetyl-[acp] <=> (3R)-3-Hydroxybutanoyl-[acyl-carrier protein]. (3R)-3-Hydroxybutanoyl-[acyl-carrier protein] + NADP+ <=> Acetoacetyl-[acp] + NADPH + H+ (R04533, EC 1.1.1.100). Catalysed by 3-oxoacyl-[acyl-carrier protein] reductase: LM596_03605, fabG (LM596_03865), LM596_04565.
Step 3: (3R)-3-Hydroxybutanoyl-[acyl-carrier protein] <=> But-2-enoyl-[acyl-carrier protein]. (3R)-3-Hydroxybutanoyl-[acyl-carrier protein] <=> But-2-enoyl-[acyl-carrier protein] + H2O (R04428, EC 4.2.1.59). Catalysed by 3-hydroxyacyl-[acyl-carrier-protein] dehydratase: fabZ (LM596_03840), fabZ (LM596_03880).
Step 4: But-2-enoyl-[acyl-carrier protein] <=> Butyryl-[acp]. Butyryl-[acp] + NAD+ <=> But-2-enoyl-[acyl-carrier protein] + NADH + H+ (R04429, EC 1.3.1.9). Catalysed by enoyl-[acyl-carrier protein] reductase I: fabI (LM596_03900). Alternatively: Butyryl-[acp] + NADP+ <=> But-2-enoyl-[acyl-carrier protein] + NADPH + H+ (R04430, EC 1.3.1.10). Catalysed by enoyl-[acyl-carrier protein] reductase I: fabI.
Step 5: Butyryl-[acp] + Malonyl-[acyl-carrier protein] <=> 3-Oxohexanoyl-[acp]. Butyryl-[acp] + Malonyl-[acyl-carrier protein] <=> 3-Oxohexanoyl-[acp] + CO2 + Acyl-carrier protein (R04952, EC 2.3.1.179). Catalysed by 3-oxoacyl-[acyl-carrier-protein] synthase II: fabF.
Step 6: 3-Oxohexanoyl-[acp] <=> (3R)-3-Hydroxyhexanoyl-[acyl-carrier protein]. (3R)-3-Hydroxyhexanoyl-[acyl-carrier protein] + NADP+ <=> 3-Oxohexanoyl-[acp] + NADPH + H+ (R04953, EC 1.1.1.100). Catalysed by 3-oxoacyl-[acyl-carrier protein] reductase: LM596_03605, fabG, LM596_04565.
Step 7: (3R)-3-Hydroxyhexanoyl-[acyl-carrier protein] <=> trans-Hex-2-enoyl-[acp]. (3R)-3-Hydroxyhexanoyl-[acyl-carrier protein] <=> trans-Hex-2-enoyl-[acp] + H2O (R04954, EC 4.2.1.59). Catalysed by 3-hydroxyacyl-[acyl-carrier-protein] dehydratase: fabZ.
Step 8: trans-Hex-2-enoyl-[acp] <=> Hexanoyl-[acp]. Hexanoyl-[acp] + NAD+ <=> trans-Hex-2-enoyl-[acp] + NADH + H+ (R04955, EC 1.3.1.9). Catalysed by enoyl-[acyl-carrier protein] reductase I: fabI. Alternatively: Hexanoyl-[acp] + NADP+ <=> trans-Hex-2-enoyl-[acp] + NADPH + H+ (R04956, EC 1.3.1.10). Catalysed by enoyl-[acyl-carrier protein] reductase I: fabI.
Step 9: Hexanoyl-[acp] + Malonyl-[acyl-carrier protein] <=> 3-Oxooctanoyl-[acp]. Hexanoyl-[acp] + Malonyl-[acyl-carrier protein] <=> 3-Oxooctanoyl-[acp] + CO2 + Acyl-carrier protein (R04957, EC 2.3.1.179). Catalysed by 3-oxoacyl-[acyl-carrier-protein] synthase II: fabF.
Step 10: 3-Oxooctanoyl-[acp] <=> (3R)-3-Hydroxyoctanoyl-[acyl-carrier protein]. (3R)-3-Hydroxyoctanoyl-[acyl-carrier protein] + NADP+ <=> 3-Oxooctanoyl-[acp] + NADPH + H+ (R04536, EC 1.1.1.100). Catalysed by 3-oxoacyl-[acyl-carrier protein] reductase: LM596_03605, fabG, LM596_04565.
Step 11: (3R)-3-Hydroxyoctanoyl-[acyl-carrier protein] <=> trans-Oct-2-enoyl-[acp]. (3R)-3-Hydroxyoctanoyl-[acyl-carrier protein] <=> trans-Oct-2-enoyl-[acp] + H2O (R04537, EC 4.2.1.59). Catalysed by 3-hydroxyacyl-[acyl-carrier-protein] dehydratase: fabZ.
Step 12: trans-Oct-2-enoyl-[acp] <=> Octanoyl-[acp]. Octanoyl-[acp] + NAD+ <=> trans-Oct-2-enoyl-[acp] + NADH + H+ (R04958, EC 1.3.1.9). Catalysed by enoyl-[acyl-carrier protein] reductase I: fabI. Alternatively: Octanoyl-[acp] + NADP+ <=> trans-Oct-2-enoyl-[acp] + NADPH + H+ (R04959, EC 1.3.1.10). Catalysed by enoyl-[acyl-carrier protein] reductase I: fabI.
Step 13: Octanoyl-[acp] + Malonyl-[acyl-carrier protein] <=> 3-Oxodecanoyl-[acp]. Octanoyl-[acp] + Malonyl-[acyl-carrier protein] <=> 3-Oxodecanoyl-[acp] + CO2 + Acyl-carrier protein (R04960, EC 2.3.1.179). Catalysed by 3-oxoacyl-[acyl-carrier-protein] synthase II: fabF.
Step 14: 3-Oxodecanoyl-[acp] <=> (3R)-3-Hydroxydecanoyl-[acyl-carrier protein]. (3R)-3-Hydroxydecanoyl-[acyl-carrier protein] + NADP+ <=> 3-Oxodecanoyl-[acp] + NADPH (R04534, EC 1.1.1.100). Catalysed by 3-oxoacyl-[acyl-carrier protein] reductase: LM596_03605, fabG, LM596_04565.
Step 15: (3R)-3-Hydroxydecanoyl-[acyl-carrier protein] <=> trans-Dec-2-enoyl-[acp]. (3R)-3-Hydroxydecanoyl-[acyl-carrier protein] <=> trans-Dec-2-enoyl-[acp] + H2O (R04535, EC 4.2.1.59). Catalysed by 3-hydroxyacyl-[acyl-carrier-protein] dehydratase: fabZ.
Step 16: trans-Dec-2-enoyl-[acp] <=> Decanoyl-[acp]. Decanoyl-[acp] + NAD+ <=> trans-Dec-2-enoyl-[acp] + NADH + H+ (R04961, EC 1.3.1.9). Catalysed by enoyl-[acyl-carrier protein] reductase I: fabI. Alternatively: Decanoyl-[acp] + NADP+ <=> trans-Dec-2-enoyl-[acp] + NADPH + H+ (R04962, EC 1.3.1.10). Catalysed by enoyl-[acyl-carrier protein] reductase I: fabI.
Step 17: Decanoyl-[acp] + Malonyl-[acyl-carrier protein] <=> 3-Oxododecanoyl-[acp]. Decanoyl-[acp] + Malonyl-[acyl-carrier protein] <=> 3-Oxododecanoyl-[acp] + CO2 + Acyl-carrier protein (R04963, EC 2.3.1.179). Catalysed by 3-oxoacyl-[acyl-carrier-protein] synthase II: fabF.
Step 18: 3-Oxododecanoyl-[acp] <=> (3R)-3-Hydroxydodecanoyl-[acyl-carrier protein]. (3R)-3-Hydroxydodecanoyl-[acyl-carrier protein] + NADP+ <=> 3-Oxododecanoyl-[acp] + NADPH + H+ (R04964, EC 1.1.1.100). Catalysed by 3-oxoacyl-[acyl-carrier protein] reductase: LM596_03605, fabG, LM596_04565.
Step 19: (3R)-3-Hydroxydodecanoyl-[acyl-carrier protein] <=> trans-Dodec-2-enoyl-[acp]. (3R)-3-Hydroxydodecanoyl-[acyl-carrier protein] <=> trans-Dodec-2-enoyl-[acp] + H2O (R04965, EC 4.2.1.59). Catalysed by 3-hydroxyacyl-[acyl-carrier-protein] dehydratase: fabZ.
Step 20: trans-Dodec-2-enoyl-[acp] <=> Dodecanoyl-[acyl-carrier protein]. Dodecanoyl-[acyl-carrier protein] + NAD+ <=> trans-Dodec-2-enoyl-[acp] + NADH + H+ (R04724, EC 1.3.1.9). Catalysed by enoyl-[acyl-carrier protein] reductase I: fabI. Alternatively: Dodecanoyl-[acyl-carrier protein] + NADP+ <=> trans-Dodec-2-enoyl-[acp] + NADPH + H+ (R04725, EC 1.3.1.10). Catalysed by enoyl-[acyl-carrier protein] reductase I: fabI.
Step 21: Dodecanoyl-[acyl-carrier protein] + Malonyl-[acyl-carrier protein] <=> 3-Oxotetradecanoyl-[acp]. Dodecanoyl-[acyl-carrier protein] + Malonyl-[acyl-carrier protein] <=> 3-Oxotetradecanoyl-[acp] + CO2 + Acyl-carrier protein (R04726, EC 2.3.1.179). Catalysed by 3-oxoacyl-[acyl-carrier-protein] synthase II: fabF.
Step 22: 3-Oxotetradecanoyl-[acp] <=> (3R)-3-Hydroxytetradecanoyl-[acyl-carrier protein]. (3R)-3-Hydroxytetradecanoyl-[acyl-carrier protein] + NADP+ <=> 3-Oxotetradecanoyl-[acp] + NADPH + H+ (R04566, EC 1.1.1.100). Catalysed by 3-oxoacyl-[acyl-carrier protein] reductase: LM596_03605, fabG, LM596_04565.
Step 23: (3R)-3-Hydroxytetradecanoyl-[acyl-carrier protein] <=> trans-Tetradec-2-enoyl-[acp]. (3R)-3-Hydroxytetradecanoyl-[acyl-carrier protein] <=> trans-Tetradec-2-enoyl-[acp] + H2O (R04568, EC 4.2.1.59). Catalysed by 3-hydroxyacyl-[acyl-carrier-protein] dehydratase: fabZ.
Step 24: trans-Tetradec-2-enoyl-[acp] <=> Tetradecanoyl-[acp]. Tetradecanoyl-[acp] + NAD+ <=> trans-Tetradec-2-enoyl-[acp] + NADH + H+ (R04966, EC 1.3.1.9). Catalysed by enoyl-[acyl-carrier protein] reductase I: fabI. Alternatively: Tetradecanoyl-[acp] + NADP+ <=> trans-Tetradec-2-enoyl-[acp] + NADPH + H+ (R04967, EC 1.3.1.10). Catalysed by enoyl-[acyl-carrier protein] reductase I: fabI.
Step 25: Tetradecanoyl-[acp] + Malonyl-[acyl-carrier protein] <=> 3-Oxohexadecanoyl-[acp]. Tetradecanoyl-[acp] + Malonyl-[acyl-carrier protein] <=> 3-Oxohexadecanoyl-[acp] + CO2 + Acyl-carrier protein (R04968, EC 2.3.1.179). Catalysed by 3-oxoacyl-[acyl-carrier-protein] synthase II: fabF.
Step 26: 3-Oxohexadecanoyl-[acp] <=> (3R)-3-Hydroxypalmitoyl-[acyl-carrier protein]. (3R)-3-Hydroxypalmitoyl-[acyl-carrier protein] + NADP+ <=> 3-Oxohexadecanoyl-[acp] + NADPH + H+ (R04543, EC 1.1.1.100). Catalysed by 3-oxoacyl-[acyl-carrier protein] reductase: LM596_03605, fabG, LM596_04565.
Step 27: (3R)-3-Hydroxypalmitoyl-[acyl-carrier protein] <=> trans-Hexadec-2-enoyl-[acp]. (3R)-3-Hydroxypalmitoyl-[acyl-carrier protein] <=> trans-Hexadec-2-enoyl-[acp] + H2O (R04544, EC 4.2.1.59). Catalysed by 3-hydroxyacyl-[acyl-carrier-protein] dehydratase: fabZ.
Step 28: trans-Hexadec-2-enoyl-[acp] <=> Hexadecanoyl-[acp]. Hexadecanoyl-[acp] + NAD+ <=> trans-Hexadec-2-enoyl-[acp] + NADH + H+ (R04969, EC 1.3.1.9). Catalysed by enoyl-[acyl-carrier protein] reductase I: fabI. Alternatively: Hexadecanoyl-[acp] + NADP+ <=> trans-Hexadec-2-enoyl-[acp] + NADPH + H+ (R04970, EC 1.3.1.10). Catalysed by enoyl-[acyl-carrier protein] reductase I: fabI.

Pentose phosphate pathway (Pentose phosphate cycle) (module M00004, complete in this genome)
Step 1: beta-D-Glucose 6-phosphate <=> D-Glucono-1,5-lactone 6-phosphate. beta-D-Glucose 6-phosphate + NADP+ <=> D-Glucono-1,5-lactone 6-phosphate + NADPH + H+ (R02736, EC 1.1.1.363, 1.1.1.49). Catalysed by glucose-6-phosphate 1-dehydrogenase: LM596_03905. Alternatively: beta-D-Glucose 6-phosphate + NAD+ <=> D-Glucono-1,5-lactone 6-phosphate + NADH + H+ (R10907, EC 1.1.1.363). Catalysed by glucose-6-phosphate 1-dehydrogenase: LM596_03905.
Step 2: D-Glucono-1,5-lactone 6-phosphate <=> 6-Phospho-D-gluconate. D-Glucono-1,5-lactone 6-phosphate + H2O <=> 6-Phospho-D-gluconate (R02035, EC 3.1.1.31). Catalysed by 6-phosphogluconolactonase: LM596_03560.
Step 3: 6-Phospho-D-gluconate <=> D-Ribulose 5-phosphate. 6-Phospho-D-gluconate + NADP+ <=> D-Ribulose 5-phosphate + CO2 + NADPH + H+ (R01528, EC 1.1.1.44). Catalysed by 6-phosphogluconate dehydrogenase: gndA (LM596_07140). Alternatively: 6-Phospho-D-gluconate + NAD+ <=> D-Ribulose 5-phosphate + CO2 + NADH + H+ (R10221, EC 1.1.1.343). Catalysed by 6-phosphogluconate dehydrogenase: gndA.
Step 4: D-Ribulose 5-phosphate <=> D-Xylulose 5-phosphate (R01529, EC 5.1.3.1). Catalysed by ribulose-phosphate 3-epimerase: LM596_07805, rpe (LM596_11600).
Step 5: From the product of step 3: D-Ribulose 5-phosphate <=> D-Ribose 5-phosphate. D-Ribose 5-phosphate <=> D-Ribulose 5-phosphate (R01056, EC 5.3.1.6). Catalysed by ribose 5-phosphate isomerase A: rpiA (LM596_02905), LM596_09550; ribose 5-phosphate isomerase B: LM596_05615, rpiB (LM596_11595).
Step 6: D-Ribose 5-phosphate + D-Xylulose 5-phosphate <=> Sedoheptulose 7-phosphate + D-Glyceraldehyde 3-phosphate. Sedoheptulose 7-phosphate + D-Glyceraldehyde 3-phosphate <=> D-Ribose 5-phosphate + D-Xylulose 5-phosphate (R01641, EC 2.2.1.1). Catalysed by transketolase: tkt (LM596_11610).
Step 7: Sedoheptulose 7-phosphate + D-Glyceraldehyde 3-phosphate <=> D-Erythrose 4-phosphate + D-Fructose 6-phosphate (R08575, EC 2.2.1.2). Catalysed by transaldolase: LM596_11605.
Step 8: D-Erythrose 4-phosphate + D-Xylulose 5-phosphate <=> D-Fructose 6-phosphate + D-Glyceraldehyde 3-phosphate. D-Fructose 6-phosphate + D-Glyceraldehyde 3-phosphate <=> D-Erythrose 4-phosphate + D-Xylulose 5-phosphate (R01067, EC 2.2.1.1). Catalysed by transketolase: tkt.
Step 9: D-Fructose 6-phosphate <=> alpha-D-Glucose 6-phosphate. alpha-D-Glucose 6-phosphate <=> D-Fructose 6-phosphate (R13199, EC 5.3.1.9). Catalysed by glucose-6-phosphate isomerase: LM596_08845.
Step 10: alpha-D-Glucose 6-phosphate <=> beta-D-Glucose 6-phosphate (R02739, EC 5.3.1.9). Catalysed by glucose-6-phosphate isomerase: LM596_08845.

De novo purine biosynthesis, PRPP + glutamine => IMP (module M00048, complete in this genome)
Step 1: 5-Phospho-alpha-D-ribose 1-diphosphate + L-Glutamine <=> 5-Phosphoribosylamine. 5-Phosphoribosylamine + Diphosphate + L-Glutamate <=> L-Glutamine + 5-Phospho-alpha-D-ribose 1-diphosphate + H2O (R01072, EC 2.4.2.14). Catalysed by amidophosphoribosyltransferase: LM596_03740.
Step 2: 5-Phosphoribosylamine <=> 5'-Phosphoribosylglycinamide. ATP + 5-Phosphoribosylamine + Glycine <=> ADP + Orthophosphate + 5'-Phosphoribosylglycinamide (R04144, EC 6.3.4.13). Catalysed by phosphoribosylamine---glycine ligase: purD (LM596_03760).
Step 3: 5'-Phosphoribosylglycinamide <=> 5'-Phosphoribosyl-N-formylglycinamide. 10-Formyltetrahydrofolate + 5'-Phosphoribosylglycinamide <=> Tetrahydrofolate + 5'-Phosphoribosyl-N-formylglycinamide (R04325, EC 2.1.2.2). Catalysed by phosphoribosylglycinamide formyltransferase 1: purN (LM596_03750).
Step 4: 5'-Phosphoribosyl-N-formylglycinamide <=> 2-(Formamido)-N1-(5'-phosphoribosyl)acetamidine. ATP + 5'-Phosphoribosyl-N-formylglycinamide + L-Glutamine + H2O <=> ADP + Orthophosphate + 2-(Formamido)-N1-(5'-phosphoribosyl)acetamidine + L-Glutamate (R04463, EC 6.3.5.3). Catalysed by phosphoribosylformylglycinamidine synthase subunit PurS: purS (LM596_03725); phosphoribosylformylglycinamidine synthase subunit PurQ / glutaminase: purQ (LM596_03730); phosphoribosylformylglycinamidine synthase subunit PurL: purL (LM596_03735).
Step 5: 2-(Formamido)-N1-(5'-phosphoribosyl)acetamidine <=> Aminoimidazole ribotide. ATP + 2-(Formamido)-N1-(5'-phosphoribosyl)acetamidine <=> ADP + Orthophosphate + Aminoimidazole ribotide (R04208, EC 6.3.3.1). Catalysed by phosphoribosylformylglycinamidine cyclo-ligase: LM596_03745.
Step 6: Aminoimidazole ribotide <=> 5-Carboxyamino-1-(5-phospho-D-ribosyl)imidazole. ATP + Aminoimidazole ribotide + HCO3- <=> ADP + Orthophosphate + 5-Carboxyamino-1-(5-phospho-D-ribosyl)imidazole (R07404, EC 6.3.4.18). Catalysed by 5-(carboxyamino)imidazole ribonucleotide synthase: LM596_02060, purK (LM596_03710).
Step 7: 5-Carboxyamino-1-(5-phospho-D-ribosyl)imidazole <=> 1-(5-Phospho-D-ribosyl)-5-amino-4-imidazolecarboxylate (R07405, EC 5.4.99.18). Catalysed by 5-(carboxyamino)imidazole ribonucleotide mutase: purE (LM596_03705).
Step 8: 1-(5-Phospho-D-ribosyl)-5-amino-4-imidazolecarboxylate <=> 1-(5'-Phosphoribosyl)-5-amino-4-(N-succinocarboxamide)-imidazole. ATP + 1-(5-Phospho-D-ribosyl)-5-amino-4-imidazolecarboxylate + L-Aspartate <=> ADP + Orthophosphate + 1-(5'-Phosphoribosyl)-5-amino-4-(N-succinocarboxamide)-imidazole (R04591, EC 6.3.2.6). Catalysed by phosphoribosylaminoimidazole-succinocarboxamide synthase: LM596_03720.
Step 9: 1-(5'-Phosphoribosyl)-5-amino-4-(N-succinocarboxamide)-imidazole <=> 1-(5'-Phosphoribosyl)-5-amino-4-imidazolecarboxamide. 1-(5'-Phosphoribosyl)-5-amino-4-(N-succinocarboxamide)-imidazole <=> Fumarate + 1-(5'-Phosphoribosyl)-5-amino-4-imidazolecarboxamide (R04559, EC 4.3.2.2). Catalysed by adenylosuccinate lyase: purB (LM596_03715).
Step 10: 1-(5'-Phosphoribosyl)-5-amino-4-imidazolecarboxamide <=> 1-(5'-Phosphoribosyl)-5-formamido-4-imidazolecarboxamide. 10-Formyltetrahydrofolate + 1-(5'-Phosphoribosyl)-5-amino-4-imidazolecarboxamide <=> Tetrahydrofolate + 1-(5'-Phosphoribosyl)-5-formamido-4-imidazolecarboxamide (R04560, EC 2.1.2.3). Catalysed by phosphoribosylaminoimidazolecarboxamide formyltransferase / IMP cyclohydrolase: purH (LM596_03755).
Step 11: 1-(5'-Phosphoribosyl)-5-formamido-4-imidazolecarboxamide <=> IMP. IMP + H2O <=> 1-(5'-Phosphoribosyl)-5-formamido-4-imidazolecarboxamide (R01127, EC 3.5.4.10). Catalysed by phosphoribosylaminoimidazolecarboxamide formyltransferase / IMP cyclohydrolase: purH.

Histidine biosynthesis, PRPP => histidine (module M00026, complete in this genome)
Step 1: 5-Phospho-alpha-D-ribose 1-diphosphate <=> 1-(5-Phospho-D-ribosyl)-ATP. 1-(5-Phospho-D-ribosyl)-ATP + Diphosphate <=> ATP + 5-Phospho-alpha-D-ribose 1-diphosphate (R01071, EC 2.4.2.17). Catalysed by ATP phosphoribosyltransferase: LM596_08825, LM596_08830.
Step 2: 1-(5-Phospho-D-ribosyl)-ATP <=> Phosphoribosyl-AMP. 1-(5-Phospho-D-ribosyl)-ATP + H2O <=> Phosphoribosyl-AMP + Diphosphate (R04035, EC 3.6.1.31). Catalysed by phosphoribosyl-ATP pyrophosphohydrolase: hisE (LM596_08790).
Step 3: Phosphoribosyl-AMP <=> 5-(5-Phospho-D-ribosylaminoformimino)-1-(5-phosphoribosyl)-imidazole-4-carboxamide. Phosphoribosyl-AMP + H2O <=> 5-(5-Phospho-D-ribosylaminoformimino)-1-(5-phosphoribosyl)-imidazole-4-carboxamide (R04037, EC 3.5.4.19). Catalysed by phosphoribosyl-AMP cyclohydrolase: hisI (LM596_08795).
Step 4: 5-(5-Phospho-D-ribosylaminoformimino)-1-(5-phosphoribosyl)-imidazole-4-carboxamide <=> N-(5'-Phospho-D-1'-ribulosylformimino)-5-amino-1-(5''-phospho-D-ribosyl)-4-imidazolecarboxamide (R04640, EC 5.3.1.16). Catalysed by phosphoribosylformimino-5-aminoimidazole carboxamide ribotide isomerase: hisA (LM596_08805).
Step 5: N-(5'-Phospho-D-1'-ribulosylformimino)-5-amino-1-(5''-phospho-D-ribosyl)-4-imidazolecarboxamide <=> D-erythro-1-(Imidazol-4-yl)glycerol 3-phosphate. N-(5'-Phospho-D-1'-ribulosylformimino)-5-amino-1-(5''-phospho-D-ribosyl)-4-imidazolecarboxamide + L-Glutamine <=> D-erythro-1-(Imidazol-4-yl)glycerol 3-phosphate + 1-(5'-Phosphoribosyl)-5-amino-4-imidazolecarboxamide + L-Glutamate (R04558, EC 4.3.2.10). Catalysed by imidazole glycerol-phosphate synthase subunit HisF: hisF (LM596_08800); imidazole glycerol-phosphate synthase subunit HisH: hisH (LM596_08810).
Step 6: D-erythro-1-(Imidazol-4-yl)glycerol 3-phosphate <=> 3-(Imidazol-4-yl)-2-oxopropyl phosphate. D-erythro-1-(Imidazol-4-yl)glycerol 3-phosphate <=> 3-(Imidazol-4-yl)-2-oxopropyl phosphate + H2O (R03457, EC 4.2.1.19). Catalysed by imidazoleglycerol-phosphate dehydratase: hisB (LM596_08815).
Step 7: 3-(Imidazol-4-yl)-2-oxopropyl phosphate <=> L-Histidinol phosphate. L-Histidinol phosphate + 2-Oxoglutarate <=> 3-(Imidazol-4-yl)-2-oxopropyl phosphate + L-Glutamate (R03243, EC 2.6.1.9). Catalysed by histidinol-phosphate aminotransferase: hisC (LM596_08785), hisC (LM596_09260).
Step 8: L-Histidinol phosphate <=> L-Histidinol. L-Histidinol phosphate + H2O <=> L-Histidinol + Orthophosphate (R03013, EC 3.1.3.15). Catalysed by histidinol-phosphatase (PHP family): hisJ (LM596_02175), hisJ (LM596_08835).
Step 9: L-Histidinol <=> L-Histidinal. L-Histidinol + NAD+ <=> L-Histidinal + NADH + H+ (R03012, EC 1.1.1.23). Catalysed by histidinol dehydrogenase: hisD (LM596_08820).
Step 10: L-Histidinal <=> L-Histidine. L-Histidinal + H2O + NAD+ <=> L-Histidine + NADH + H+ (R01163, EC 1.1.1.23). Catalysed by histidinol dehydrogenase: hisD.

Glycolysis (Embden-Meyerhof pathway), glucose => pyruvate (module M00001, complete in this genome)
Step 1: alpha-D-Glucose <=> alpha-D-Glucose 6-phosphate. ATP + alpha-D-Glucose <=> ADP + alpha-D-Glucose 6-phosphate (R01786, EC 2.7.1.2). Catalysed by glucokinase: LM596_07890.
Step 2: alpha-D-Glucose 6-phosphate <=> D-Fructose 6-phosphate. Reaction R13199 (LM596_08845), as in step 9 of module M00004.
Step 3: D-Fructose 6-phosphate <=> D-Fructose 1,6-bisphosphate. ATP + D-Fructose 6-phosphate <=> ADP + D-Fructose 1,6-bisphosphate (R00756, EC 2.7.1.11). Catalysed by 6-phosphofructokinase 1: pfkA (LM596_06385).
Step 4: D-Fructose 1,6-bisphosphate <=> Glycerone phosphate + D-Glyceraldehyde 3-phosphate (R01068, EC 4.1.2.13). Catalysed by fructose-bisphosphate aldolase, class II: LM596_00845, LM596_08915, LM596_11945.
Step 5: Glycerone phosphate <=> D-Glyceraldehyde 3-phosphate. D-Glyceraldehyde 3-phosphate <=> Glycerone phosphate (R01015, EC 5.3.1.1). Catalysed by triosephosphate isomerase (TIM): LM596_03425.
Step 6: D-Glyceraldehyde 3-phosphate <=> 3-Phospho-D-glyceroyl phosphate. D-Glyceraldehyde 3-phosphate + Orthophosphate + NAD+ <=> 3-Phospho-D-glyceroyl phosphate + NADH + H+ (R01061, EC 1.2.1.12). Catalysed by glyceraldehyde 3-phosphate dehydrogenase (phosphorylating): gap (LM596_03415), gap (LM596_11915).
Step 7: 3-Phospho-D-glyceroyl phosphate <=> 3-Phospho-D-glycerate. ATP + 3-Phospho-D-glycerate <=> ADP + 3-Phospho-D-glyceroyl phosphate (R01512, EC 2.7.2.3). Catalysed by phosphoglycerate kinase: LM596_03420.
Step 8: 3-Phospho-D-glycerate <=> 2-Phospho-D-glycerate. 2-Phospho-D-glycerate <=> 3-Phospho-D-glycerate (R01518, EC 5.4.2.11). Catalysed by 2,3-bisphosphoglycerate-dependent phosphoglycerate mutase: LM596_02895, LM596_10270, LM596_11065.
Step 9: 2-Phospho-D-glycerate <=> Phosphoenolpyruvate. 2-Phospho-D-glycerate <=> Phosphoenolpyruvate + H2O (R00658, EC 4.2.1.11). Catalysed by enolase 1/2/3: LM596_03430.
Step 10: Phosphoenolpyruvate <=> Pyruvate. ATP + Pyruvate <=> ADP + Phosphoenolpyruvate (R00200, EC 2.7.1.40). Catalysed by pyruvate kinase: pyk (LM596_06380).

Lysine biosynthesis, acetyl-DAP pathway, aspartate => lysine (module M00525, complete in this genome)
Step 1: L-Aspartate <=> 4-Phospho-L-aspartate. ATP + L-Aspartate <=> ADP + 4-Phospho-L-aspartate (R00480, EC 2.7.2.4). Catalysed by aspartate kinase: dapG (LM596_07430).
Step 2: 4-Phospho-L-aspartate <=> L-Aspartate 4-semialdehyde. L-Aspartate 4-semialdehyde + Orthophosphate + NADP+ <=> 4-Phospho-L-aspartate + NADPH + H+ (R02291, EC 1.2.1.11). Catalysed by aspartate-semialdehyde dehydrogenase: LM596_07175.
Step 3: L-Aspartate 4-semialdehyde <=> (2S,4S)-4-Hydroxy-2,3,4,5-tetrahydrodipicolinate. L-Aspartate 4-semialdehyde + Pyruvate <=> (2S,4S)-4-Hydroxy-2,3,4,5-tetrahydrodipicolinate + H2O (R10147, EC 4.3.3.7). Catalysed by 4-hydroxy-tetrahydrodipicolinate synthase: LM596_04560, dapA (LM596_07170), LM596_12535.
Step 4: (2S,4S)-4-Hydroxy-2,3,4,5-tetrahydrodipicolinate <=> 2,3,4,5-Tetrahydrodipicolinate. 2,3,4,5-Tetrahydrodipicolinate + NAD+ + H2O <=> (2S,4S)-4-Hydroxy-2,3,4,5-tetrahydrodipicolinate + NADH + H+ (R04198, EC 1.17.1.8). Catalysed by 4-hydroxy-tetrahydrodipicolinate reductase: LM596_06285. Alternatively: 2,3,4,5-Tetrahydrodipicolinate + NADP+ + H2O <=> (2S,4S)-4-Hydroxy-2,3,4,5-tetrahydrodipicolinate + NADPH + H+ (R04199, EC 1.17.1.8). Catalysed by 4-hydroxy-tetrahydrodipicolinate reductase: LM596_06285.
Step 5: 2,3,4,5-Tetrahydrodipicolinate <=> N-Acetyl-L-2-amino-6-oxopimelate. 2,3,4,5-Tetrahydrodipicolinate + Acetyl-CoA + H2O <=> N-Acetyl-L-2-amino-6-oxopimelate + CoA (R04364, EC 2.3.1.89). Catalysed by tetrahydrodipicolinate N-acetyltransferase: dapD (LM596_08765).
Step 6: N-Acetyl-L-2-amino-6-oxopimelate <=> N6-Acetyl-LL-2,6-diaminoheptanedioate. N6-Acetyl-LL-2,6-diaminoheptanedioate + 2-Oxoglutarate <=> N-Acetyl-L-2-amino-6-oxopimelate + L-Glutamate (R04467, EC 2.6.1.-). Catalysed by aminotransferase: LM596_02540, LM596_04510, LM596_08370, LM596_08380, LM596_09385.
Step 7: N6-Acetyl-LL-2,6-diaminoheptanedioate <=> LL-2,6-Diaminoheptanedioate. N6-Acetyl-LL-2,6-diaminoheptanedioate + H2O <=> Acetate + LL-2,6-Diaminoheptanedioate (R02733, EC 3.5.1.47). Catalysed by N-acetyldiaminopimelate deacetylase: LM596_08760.
Step 8: LL-2,6-Diaminoheptanedioate <=> meso-2,6-Diaminoheptanedioate (R02735, EC 5.1.1.7). Catalysed by diaminopimelate epimerase: LM596_07340.
Step 9: meso-2,6-Diaminoheptanedioate <=> L-Lysine. meso-2,6-Diaminoheptanedioate <=> L-Lysine + CO2 (R00451, EC 4.1.1.20). Catalysed by diaminopimelate decarboxylase: lysA (LM596_04995).

Methionine biosynthesis, aspartate => homoserine => methionine (module M00017, complete in this genome)
Step 1: L-Aspartate <=> 4-Phospho-L-aspartate. Reaction R00480 (dapG), as in step 1 of module M00525.
Step 2: 4-Phospho-L-aspartate <=> L-Aspartate 4-semialdehyde. Reaction R02291 (LM596_07175), as in step 2 of module M00525.
Step 3: L-Aspartate 4-semialdehyde <=> L-Homoserine. L-Homoserine + NAD+ <=> L-Aspartate 4-semialdehyde + NADH + H+ (R01773, EC 1.1.1.3). Catalysed by homoserine dehydrogenase: LM596_00525. Alternatively: L-Homoserine + NADP+ <=> L-Aspartate 4-semialdehyde + NADPH + H+ (R01775, EC 1.1.1.3). Catalysed by homoserine dehydrogenase: LM596_00525.
Step 4: L-Homoserine <=> O-Succinyl-L-homoserine. Succinyl-CoA + L-Homoserine <=> CoA + O-Succinyl-L-homoserine (R01777, EC 2.3.1.46). Catalysed by homoserine O-succinyltransferase/O-acetyltransferase: LM596_04160.
Step 5: O-Succinyl-L-homoserine <=> L-Cystathionine. O-Succinyl-L-homoserine + L-Cysteine <=> L-Cystathionine + Succinate (R03260, EC 2.5.1.48). Catalysed by cystathionine gamma-synthase: LM596_04155.
Step 6: From the product of step 3: L-Homoserine <=> O-Phospho-L-homoserine. ATP + L-Homoserine <=> ADP + O-Phospho-L-homoserine (R01771, EC 2.7.1.39). Catalysed by homoserine kinase: LM596_00530.
Step 7: O-Phospho-L-homoserine <=> L-Cystathionine. Reaction R13363.
Step 8: L-Cystathionine <=> L-Homocysteine. L-Cystathionine + H2O <=> L-Homocysteine + Ammonia + Pyruvate (R01286, EC 4.4.1.13). Catalysed by cysteine-S-conjugate beta-lyase: LM596_04150, LM596_06430, LM596_08415; cysteine-S-conjugate beta-lyase: LM596_10275.
Step 9: L-Homocysteine <=> L-Methionine. 5-Methyltetrahydropteroyltri-L-glutamate + L-Homocysteine <=> Tetrahydropteroyltri-L-glutamate + L-Methionine (R04405, EC 2.1.1.14). Catalysed by 5-methyltetrahydropteroyltriglutamate--homocysteine methyltransferase: metE (LM596_10190).

Deoxyribonucleotide biosynthesis, ADP/GDP/CDP/UDP => dATP/dGTP/dCTP/dUTP (module M00053, complete in this genome)
Step 1: ADP <=> dADP. dADP + Thioredoxin disulfide + H2O <=> Thioredoxin + ADP (R02017, EC 1.17.4.1). Catalysed by ribonucleoside-diphosphate reductase alpha chain: nrdE (LM596_03005); ribonucleoside-diphosphate reductase beta chain: nrdF (LM596_03000).
Step 2: dADP <=> dATP. ATP + dADP <=> ADP + dATP (R01137, EC 2.7.4.6). Catalysed by nucleoside-diphosphate kinase: LM596_05650.
Step 3: New starting compound: GDP <=> dGDP. dGDP + Thioredoxin disulfide + H2O <=> GDP + Thioredoxin (R02019, EC 1.17.4.1). Catalysed by ribonucleoside-diphosphate reductase alpha chain: nrdE; ribonucleoside-diphosphate reductase beta chain: nrdF.
Step 4: dGDP <=> dGTP. ATP + dGDP <=> ADP + dGTP (R01857, EC 2.7.4.6). Catalysed by nucleoside-diphosphate kinase: LM596_05650.
Step 5: New starting compound: CDP <=> dCDP. dCDP + Thioredoxin disulfide + H2O <=> Thioredoxin + CDP (R02024, EC 1.17.4.1). Catalysed by ribonucleoside-diphosphate reductase alpha chain: nrdE; ribonucleoside-diphosphate reductase beta chain: nrdF.
Step 6: dCDP <=> dCTP. ATP + dCDP <=> ADP + dCTP (R02326, EC 2.7.4.6). Catalysed by nucleoside-diphosphate kinase: LM596_05650.
Step 7: New starting compound: UDP <=> dUDP. dUDP + Thioredoxin disulfide + H2O <=> Thioredoxin + UDP (R02018, EC 1.17.4.1). Catalysed by ribonucleoside-diphosphate reductase alpha chain: nrdE; ribonucleoside-diphosphate reductase beta chain: nrdF.
Step 8: dUDP <=> dUTP. ATP + dUDP <=> ADP + dUTP (R02331, EC 2.7.4.6). Catalysed by nucleoside-diphosphate kinase: LM596_05650.

Citrate cycle, first carbon oxidation, oxaloacetate => 2-oxoglutarate (module M00010, complete in this genome)
Step 1: Oxaloacetate + Acetyl-CoA <=> Citrate. Citrate + CoA <=> Acetyl-CoA + H2O + Oxaloacetate (R00351, EC 2.3.3.1). Catalysed by citrate synthase: LM596_09730.
Step 2: Citrate <=> Isocitrate. Citrate <=> cis-Aconitate + H2O (R01325, EC 4.2.1.3). Catalysed by aconitate hydratase: acnA (LM596_09735). Then: Isocitrate <=> cis-Aconitate + H2O (R01900, EC 4.2.1.3). Catalysed by aconitate hydratase: acnA. Alternatively: Citrate <=> Isocitrate (R01324, EC 4.2.1.3). Catalysed by aconitate hydratase: acnA.
Step 3: Isocitrate <=> 2-Oxoglutarate. Isocitrate + NADP+ <=> Oxalosuccinate + NADPH + H+ (R01899, EC 1.1.1.42). Catalysed by isocitrate dehydrogenase: LM596_09725. Then: Oxalosuccinate <=> 2-Oxoglutarate + CO2 (R00268, EC 1.1.1.42). Catalysed by isocitrate dehydrogenase: LM596_09725. Alternatively: Isocitrate + NADP+ <=> 2-Oxoglutarate + CO2 + NADPH + H+ (R00267, EC 1.1.1.42). Catalysed by isocitrate dehydrogenase: LM596_09725.

UDP-MurNAc biosynthesis, Fru-6P => UDP-MurNAc (module M00995, complete in this genome)
Step 1: D-Fructose 6-phosphate <=> D-Glucosamine 6-phosphate. L-Glutamine + D-Fructose 6-phosphate <=> L-Glutamate + D-Glucosamine 6-phosphate (R00768, EC 2.6.1.16). Catalysed by glutamine---fructose-6-phosphate transaminase (isomerizing): glmS (LM596_11535).
Step 2: D-Glucosamine 6-phosphate <=> alpha-D-Glucosamine 1-phosphate. alpha-D-Glucosamine 1-phosphate <=> D-Glucosamine 6-phosphate (R02060, EC 5.4.2.10). Catalysed by phosphoglucosamine mutase: LM596_08970.
Step 3: alpha-D-Glucosamine 1-phosphate <=> N-Acetyl-alpha-D-glucosamine 1-phosphate. Acetyl-CoA + alpha-D-Glucosamine 1-phosphate <=> CoA + N-Acetyl-alpha-D-glucosamine 1-phosphate (R05332, EC 2.3.1.157). Catalysed by bifunctional UDP-N-acetylglucosamine pyrophosphorylase / glucosamine-1-phosphate N-acetyltransferase: glmU (LM596_02560).
Step 4: N-Acetyl-alpha-D-glucosamine 1-phosphate <=> UDP-N-acetyl-alpha-D-glucosamine. UTP + N-Acetyl-alpha-D-glucosamine 1-phosphate <=> Diphosphate + UDP-N-acetyl-alpha-D-glucosamine (R00416, EC 2.7.7.23). Catalysed by bifunctional UDP-N-acetylglucosamine pyrophosphorylase / glucosamine-1-phosphate N-acetyltransferase: glmU.
Step 5: UDP-N-acetyl-alpha-D-glucosamine <=> UDP-N-acetyl-3-(1-carboxyvinyl)-D-glucosamine. Phosphoenolpyruvate + UDP-N-acetyl-alpha-D-glucosamine <=> UDP-N-acetyl-3-(1-carboxyvinyl)-D-glucosamine + Orthophosphate (R00660, EC 2.5.1.7). Catalysed by UDP-N-acetylglucosamine 1-carboxyvinyltransferase: LM596_02645, murA (LM596_06935).
